One subsystem of Rectum.out.p_ctg.gfa.seq.fa.len.circular.fa.047 (ParkinsonLab/ChickenGIT_modeling), a genome-scale metabolic model of an organism or community that the file does not name: 43 reactions and 2 genes.

reaction | equation | compartment | EC | gene rule | PMID
2,5-dioxopentanoate:NADP+ 5-oxidoreductase | H2O + NADP + 2,5-Dioxopentanoate <=> 2 H+ + NADPH + 2-Oxoglutarate | cytosol | 1.2.1.26 | Rectum_out_p_ctg_gfa_seq_fa_len_circular_1582658_1584088 | -
Ethanol:NAD+ oxidoreductase | NAD + Ethanol <=> H+ + NADH + Acetaldehyde | cytosol | 1.1.1.1 | Rectum_out_p_ctg_gfa_seq_fa_len_circular_1580311_1581453 | -
Acetaldehyde:NAD+ oxidoreductase | H2O + NAD + Acetaldehyde => 2 H+ + NADH + Acetate | cytosol | 1.2.1.3, 1.1.1.70 | Rectum_out_p_ctg_gfa_seq_fa_len_circular_1582658_1584088 | -
Acetate:CoA ligase (AMP-forming) | ATP + CoA + Acetate => PPi + H+ + AMP + Acetyl-CoA | cytosol | 6.2.1.1 | - | -
ATP:acetate adenylyltransferase | ATP + Acetate => PPi + Acetyl adenylate | cytosol | 6.2.1.1 | - | -
acetyl adenylate:CoA acetyltransferase | CoA + Acetyl adenylate => H+ + AMP + Acetyl-CoA | cytosol | 6.2.1.1 | - | -
3-aminopropanal:NAD+ oxidoreductase | 2 H+ + NADH + beta-Alanine <=> H2O + NAD + 3-Aminopropanal | cytosol | 1.2.1.3, 1.1.1.70 | Rectum_out_p_ctg_gfa_seq_fa_len_circular_1582658_1584088 | -
Glycerol:NAD+ oxidoreductase | NAD + Glycerol <=> H+ + NADH + D-Glyceraldehyde | cytosol | 1.1.1.1 | Rectum_out_p_ctg_gfa_seq_fa_len_circular_1580311_1581453 | -
D-Glyceraldehyde:NAD+ oxidoreductase | H2O + NAD + D-Glyceraldehyde => 2 H+ + NADH + Glycerate | cytosol | 1.2.1.3, 1.1.1.70 | Rectum_out_p_ctg_gfa_seq_fa_len_circular_1582658_1584088 | -
4-Aminobutyraldehyde:NAD+ oxidoreductase | H2O + NADP + 4-Aminobutanal => 2 H+ + NADPH + GABA | cytosol | 1.2.1.3, 1.1.1.70 | Rectum_out_p_ctg_gfa_seq_fa_len_circular_1582658_1584088 | -
Retinol:NAD+ oxidoreductase | NAD + Retinol <=> H+ + NADH + Retinal | cytosol | 1.1.1.1 | Rectum_out_p_ctg_gfa_seq_fa_len_circular_1580311_1581453 | -
Propane-1,3-diol:NAD+ 1-oxidoreductase | H+ + NADH + Propanal <=> NAD + Optal | cytosol | 1.1.1.1 | Rectum_out_p_ctg_gfa_seq_fa_len_circular_1580311_1581453 | -
4-aminobutanal:NAD+ 1-oxidoreductase | H2O + NAD + 4-Aminobutanal => 2 H+ + NADH + GABA | cytosol | 1.2.1.3, 1.1.1.70 | Rectum_out_p_ctg_gfa_seq_fa_len_circular_1582658_1584088 | -
Phenylethylalcohol:NAD+ oxidoreductase | NAD + 2-phenylethanol <=> H+ + NADH + alpha-Tolualdehyde | cytosol | 1.1.1.1 | Rectum_out_p_ctg_gfa_seq_fa_len_circular_1580311_1581453 | -
Indole-3-acetaldehyde:NAD+ oxidoreductase | H2O + NAD + Indoleacetaldehyde <=> 2 H+ + NADH + Indoleacetate | cytosol | 1.2.1.3, 1.1.1.70 | Rectum_out_p_ctg_gfa_seq_fa_len_circular_1582658_1584088 | -
2-Propyn-1-al:NAD+ oxidoreductase | H2O + NAD + 2-Propyn-1-al <=> 2 H+ + NADH + Propynoate | cytosol | 1.2.1.3, 1.1.1.70 | Rectum_out_p_ctg_gfa_seq_fa_len_circular_1582658_1584088 | -
D-Glucuronolactone:NAD+ oxidoreductase | 2 H2O + NAD + Glucurone => 3 H+ + NADH + D-Glucarate | cytosol | 1.2.1.3, 1.1.1.70 | Rectum_out_p_ctg_gfa_seq_fa_len_circular_1582658_1584088 | -
4-Trimethylammoniobutanal:NAD+ 1-oxidoreductase | H2O + NAD + 4-Trimethylammoniobutanal <=> 2 H+ + NADH + gamma-butyrobetaine | cytosol | 1.2.1.3, 1.1.1.70 | Rectum_out_p_ctg_gfa_seq_fa_len_circular_1582658_1584088 | -
3,4-Dihydroxyphenylacetaldehyde:NAD+ oxidoreductase | H2O + NAD + Protocatechuatealdehyde <=> 2 H+ + NADH + Homoprotocatechuate | cytosol | 1.2.1.3, 1.1.1.70 | Rectum_out_p_ctg_gfa_seq_fa_len_circular_1582658_1584088 | -
(S)-Methylmalonate semialdehyde:NAD+ oxidoreductase | H2O + NAD + 3-Oxo-2-methylpropanoate <=> 2 H+ + NADH + Methylmalonate | cytosol | 1.2.1.3, 1.1.1.70 | Rectum_out_p_ctg_gfa_seq_fa_len_circular_1582658_1584088 | -
Imidazole acetaldehyde:NAD+ oxidoreductase | H2O + NAD + Imidazole acetaldehyde <=> 2 H+ + NADH + 4-Imidazoleacetate | cytosol | 1.2.1.3, 1.1.1.70 | Rectum_out_p_ctg_gfa_seq_fa_len_circular_1582658_1584088 | -
4-Hydroxyphenylethanol:NAD+ oxidoreductase | NAD + Tyrosol <=> H+ + NADH + 4-Hydroxyphenylacetaldehyde | cytosol | 1.1.1.1 | Rectum_out_p_ctg_gfa_seq_fa_len_circular_1580311_1581453 | -
rxn03282 | NAD + 5beta-Cholestane-3alpha,7alpha,26-triol <=> H+ + NADH + 3alpha,7alpha-Dihydroxy-5beta-cholestan-26-al | cytosol | 1.1.1.1 | Rectum_out_p_ctg_gfa_seq_fa_len_circular_1580311_1581453 | -
3alpha,7alpha-Dihydroxy-5beta-cholestan-26-al:NAD+ oxidoreductase | H2O + NAD + 3alpha,7alpha-Dihydroxy-5beta-cholestan-26-al <=> 2 H+ + NADH + 3alpha,7alpha-Dihydroxy-5beta-cholestanate | cytosol | 1.2.1.3, 1.1.1.70 | Rectum_out_p_ctg_gfa_seq_fa_len_circular_1582658_1584088 | -
3,4-Dihydroxyphenylethyleneglycol:NAD+ oxidoreductase | NAD + 3,4-Dihydroxyphenylethyleneglycol <=> H+ + NADH + 3,4-Dihydroxymandelaldehyde | cytosol | 1.1.1.1 | Rectum_out_p_ctg_gfa_seq_fa_len_circular_1580311_1581453 | -
3,4-Dihydroxymandelaldehyde:NAD+ oxidoreductase | H2O + NAD + 3,4-Dihydroxymandelaldehyde <=> 2 H+ + NADH + Dihydroxymandelic acid | cytosol | 1.2.1.3, 1.1.1.70 | Rectum_out_p_ctg_gfa_seq_fa_len_circular_1582658_1584088 | -
3-Methoxy-4-hydroxyphenylglycolaldehyde:NAD+ oxidoreductase | H2O + NAD + 3-Methoxy-4-hydroxyphenylglycolaldehyde <=> 2 H+ + NADH + Vanillylmandelic acid | cytosol | 1.2.1.3, 1.1.1.70 | Rectum_out_p_ctg_gfa_seq_fa_len_circular_1582658_1584088 | -
5-Hydroxyindoleacetaldehyde:NAD+ oxidoreductase | H2O + NAD + 5-Hydroxyindoleacetaldehyde <=> 2 H+ + NADH + 5-Hydroxyindoleacetate | cytosol | 1.2.1.3, 1.1.1.70 | Rectum_out_p_ctg_gfa_seq_fa_len_circular_1582658_1584088 | -
N4-Acetylaminobutanal:NAD+ oxidoreductase | H2O + NAD + N4-Acetylaminobutanal <=> 2 H+ + NADH + 4-Acetamidobutanoate | cytosol | 1.2.1.3, 1.1.1.70 | Rectum_out_p_ctg_gfa_seq_fa_len_circular_1582658_1584088 | -
Chloroacetaldehyde:NAD+ oxidoreductase | H2O + NAD + 2-Chloroethanal <=> 2 H+ + NADH + Chloroacetic acid | cytosol | 1.2.1.3, 1.1.1.70 | Rectum_out_p_ctg_gfa_seq_fa_len_circular_1582658_1584088 | -
3-Methylbutanol:NAD(P) oxidoreductase | NAD + Isoamyl alcohol <=> H+ + NADH + 3-Methylbutanal | cytosol | 1.1.1.1 | Rectum_out_p_ctg_gfa_seq_fa_len_circular_1580311_1581453 | -
Aldehyde:NAD+ oxidoreductase | H2O + NAD + Perillaldehyde <=> 2 H+ + NADH + Perillic acid | cytosol | 1.2.1.3, 1.1.1.70 | Rectum_out_p_ctg_gfa_seq_fa_len_circular_1582658_1584088 | -
1-hydroxymethylnaphthalene:NAD+ oxidoreductase | NAD + 1-Naphthalenemethanol <=> H+ + NADH + 1-Naphthaldehyde | cytosol | 1.1.1.1 | Rectum_out_p_ctg_gfa_seq_fa_len_circular_1580311_1581453 | -
(2-naphthyl)methanol:NAD+ oxidoreductase | NAD + (2-Naphthyl)methanol <=> H+ + NADH + 2-Naphthaldehyde | cytosol | 1.1.1.1 | Rectum_out_p_ctg_gfa_seq_fa_len_circular_1580311_1581453 | -
Trichloroethanol:NAD+ oxidoreductase | H+ + NADH + Chloral hydrate => H2O + NAD + Trichloroethanol | cytosol | 1.1.1.1 | Rectum_out_p_ctg_gfa_seq_fa_len_circular_1580311_1581453 | -
1-octanal dehydrogenase (NAD+) | H2O + NAD + octanal <=> 2 H+ + NADH + octanoate | cytosol | 1.2.1.3, 1.1.1.70 | Rectum_out_p_ctg_gfa_seq_fa_len_circular_1582658_1584088 | -
fatty aldehyde dehydrogenase | H2O + NAD + 1-Octanal <=> 2 H+ + NADH + octanoate | cytosol | 1.2.1.3, 1.1.1.70 | Rectum_out_p_ctg_gfa_seq_fa_len_circular_1582658_1584088 | -
alcophosphamide:NAD+ oxidoreductase | H+ + NADH + Aldophosphamide <=> NAD + Alcophosphamide | cytosol | 1.1.1.1 | Rectum_out_p_ctg_gfa_seq_fa_len_circular_1580311_1581453 | -
2-phenyl-1,3-propanediol monocarbamate:NAD+ oxidoreductase | NAD + 2-Phenyl-1,3-propanediol monocarbamate <=> H+ + NADH + 3-Carbamoyl-2-phenylpropionaldehyde | cytosol | 1.1.1.1 | Rectum_out_p_ctg_gfa_seq_fa_len_circular_1580311_1581453 | -
4-hydroxy-5-phenyltetrahydro-1,3-oxazin-2-one:NAD+ oxidoreductase | NAD + 4-Hydroxy-5-phenyltetrahydro-1,3-oxazin-2-one <=> H+ + NADH + 5-Phenyl-1,3-oxazinane-2,4-dione | cytosol | 1.1.1.1 | Rectum_out_p_ctg_gfa_seq_fa_len_circular_1580311_1581453 | -
trans-3-Chloro-2-propene-1-ol:NAD+ oxidoreductase | NAD + trans-3-Chloro-2-propene-1-ol <=> H+ + NADH + 3-Chloroallyl aldehyde | cytosol | 1.1.1.1 | Rectum_out_p_ctg_gfa_seq_fa_len_circular_1580311_1581453 | -
cis-3-Chloro-2-propene-1-ol:NAD+ oxidoreductase | NAD + cis-3-Chloro-2-propene-1-ol <=> H+ + NADH + cis-3-Chloroallyl aldehyde | cytosol | 1.1.1.1 | Rectum_out_p_ctg_gfa_seq_fa_len_circular_1580311_1581453 | -
3-Butyn-1-al:NAD+ oxidoreductase | H2O + NAD + 3-Butyn-1-al <=> 2 H+ + NADH + 3-Butynoate | cytosol | 1.2.1.3, 1.1.1.70 | Rectum_out_p_ctg_gfa_seq_fa_len_circular_1582658_1584088 | -

Subsystem: ethanol degradation II